biotin biosynthesis I in Anaerobutyricum hallii DSM 3353
Subsystem of Eubacterium_hallii_DSM_3353_fna_assembly_RAST_fbamodel_SEED_model (hzauzqy/Exogenous-Nutrients), a genome-scale metabolic model of Anaerobutyricum hallii DSM 3353. It holds 6 reactions and 4 genes.
The model file names no subsystems; reactions are grouped by the subsystem or pathway that their identifiers have in BiGG, VMH, KEGG or MetaCyc, so a group may be only a fragment of its pathway.

- Malonyl-acyl-carrierprotein- + Malonyl-acp-methyl-ester <-> CO2 + ACP + 3-Ketoglutaryl-ACP-methyl-ester in the cytosol_0. 3 oxo glutaryl acp methyl ester synthase, encoded by COBRAProtein254 [Eubacterium_hallii_DSM_3353.fna_assembly.RAST.CDS.960].
- H+ + NADPH + 3-Ketoglutaryl-ACP-methyl-ester <-> NADP + 3-Hydroxyglutaryl-ACP-methyl-ester in the cytosol_0. 3-oxo-glutaryl-[acp] methyl ester reductase (EC 1.1.1.100), encoded by COBRAProtein324 [Eubacterium_hallii_DSM_3353.fna_assembly.RAST.CDS.959].
- 3-Hydroxyglutaryl-ACP-methyl-ester -> H2O + Enoylglutaryl-ACP-methyl-esters in the cytosol_0. RXN-11477 (EC 4.2.1.59), encoded by COBRAProtein229 [Eubacterium_hallii_DSM_3353.fna_assembly.RAST.CDS.962].
- H+ + NADPH + 3-Ketopimeloyl-ACP-methyl-esters <-> NADP + 3-hydroxypimeloyl-ACP-methyl-esters in the cytosol_0. 3-oxo-pimeloyl-[acp] methyl ester reductase (EC 1.1.1.100), encoded by COBRAProtein324 [Eubacterium_hallii_DSM_3353.fna_assembly.RAST.CDS.959].
- 3-hydroxypimeloyl-ACP-methyl-esters -> H2O + Enoylpimeloyl-ACP-methyl-esters in the cytosol_0. RXN-11481 (EC 4.2.1.59), encoded by COBRAProtein229 [Eubacterium_hallii_DSM_3353.fna_assembly.RAST.CDS.962].
- L-Cysteine + 2 S-Adenosyl-L-methionine + Dethiobiotin -> L-Alanine + 2 L-Methionine + BIOT + 2 5'-Deoxyadenosine in the cytosol_0. biotin synthase (EC 2.8.1.6), encoded by COBRAProtein716 [Eubacterium_hallii_DSM_3353.fna_assembly.RAST.CDS.423].